Model Exported from COBRA Toolbox (emilpaulitz/PCM): photorespiration
Organism: Arabidopsis thaliana
7 reactions and 13 genes.

- H2O, water + Glycine + 5,10-Methylenetetrahydrofolate ⇌ Serine + 5,6,7,8-Tetrahydrofolate in the chloroplast. 5,10-Methylenetetrahydrofolate:glycine hydroxymethyltransferase (EC 2.1.2.1), encoded by KI387_030841.
- NAD+ + (R)-N6-dihydrolipoyl-L-lysyl-(protein) ⇌ NADH + H+, proton + (R)-N6-lipoyl-L-lysyl-[protein] in the chloroplast. dihydrolipoylprotein:NAD+ oxidoreductase (EC 1.8.1.4), encoded by AT1G11860 [At1g11860] and mtLPD1 [At1g48030] and GDCH [At2g35370] and GLDP1 [At4g33010].
- Glycerate [chloroplast] ⇌ D-glycerate [cytosol] + photorespiration exchange constraint [chloroplast]. glycerate transporter, no gene assigned.
- Glycolate [chloroplast] ⇌ Glycolate [cytosol] + photorespiration exchange constraint [chloroplast]. glycolate transporter, no gene assigned.
- Adenosine 5-triphosphate + Glycerate → Adenosine 5-diphosphate + H+, proton + 3-Phosphoglycerate in the chloroplast. GCEA kinase (EC 2.7.1.31), no gene assigned.
- O2, oxygen + Ribulose 1,5-bisphosphate + 3 rubisco carboxylation/oxygenation constraint → 2 H+, proton + 3-Phosphoglycerate + 2-Phosphoglycolate in the chloroplast. RuBisCO (EC 4.1.1.39), encoded by ((lcl_JAHRHJ020000006.1_prot_KAH9311729.1_1429 or lcl_JAHRHJ020000009.1_prot_KAH9302982.1_3129 or rbcL_GeneID:39703879_ribulose) and RBCS1A [At1g67090]) or ((lcl_JAHRHJ020000006.1_prot_KAH9311729.1_1429 or lcl_JAHRHJ020000009.1_prot_KAH9302982.1_3129 or rbcL_GeneID:39703879_ribulose) and RBCS3B [At5g38410]) or ((lcl_JAHRHJ020000006.1_prot_KAH9311729.1_1429 or lcl_JAHRHJ020000009.1_prot_KAH9302982.1_3129 or rbcL_GeneID:39703879_ribulose) and RBCS2B [At5g38420]) or ((lcl_JAHRHJ020000006.1_prot_KAH9311729.1_1429 or lcl_JAHRHJ020000009.1_prot_KAH9302982.1_3129 or rbcL_GeneID:39703879_ribulose) and RBCS1B [At5g38430]).
- H2O, water + 2-Phosphoglycolate → Orthophosphate + Glycolate in the chloroplast. 2-phosphoglycolate phosphohydrolase (EC 3.1.3.18), encoded by lcl_JAHRHJ020000009.1_prot_KAH9301956.1_2074.

Genes: KI387_030841, lcl_JAHRHJ020000009.1_prot_KAH9301956.1_2074, AT1G11860, mtLPD1, GDCH, GLDP1, lcl_JAHRHJ020000006.1_prot_KAH9311729.1_1429, lcl_JAHRHJ020000009.1_prot_KAH9302982.1_3129, rbcL_GeneID:39703879_ribulose, RBCS1A, RBCS3B, RBCS2B, RBCS1B